MegaModel for ASV00071;seqs=462564;samples=479 from 1 members (ModelSEED/MicrobiomeNotebooks), a genome-scale metabolic model of Coprococcus comes ATCC 27758: subsystems with one or two reactions
The model file names no subsystems; reactions are grouped by the subsystem or pathway that their identifiers have in BiGG, VMH, KEGG or MetaCyc, so a group may be only a fragment of its pathway.

Tyrosine metabolism
- S-Adenosyl-L-methionine + L-tyrosine + NADPH <=> 5-Deoxyadenosine + Iminoglycine + L-methionine + p-Cresol + H+ + NADP+ in the cytosol. 2-iminoacetate synthase, encoded by 470146.3.78.peg.

Purine catabolism
- 5-amino-1-(5-phospho-D-ribosyl)imidazole-4-carboxylate + H+ => 5-amino-1-(5-phospho-D-ribosyl)imidazole + CO2 in the cytosol. 5aizc decarboxylase (EC 4.1.1.21), encoded by 470146.3.peg.2024.

Pentose and glucuronate interconversions
- L-arabinitol + NADP+ <=> L-arabinose + H+ + NADPH in the cytosol. L-arabinitol:NADP oxidoreductase (EC 1.1.1.21), encoded by 470146.3.peg.2852.
- L-Ribulose 5-phosphate <=> L-Xylulose 5-phosphate in the cytosol. L-ribulose-5-phosphate 3-epimerase, encoded by 470146.3.1662_38.peg.

beta-Alanine metabolism
- 4-Aminobutanal + H2O + NADP+ <=> 4-Aminobutanoate + 2 H+ + NADPH in the cytosol. 4-Aminobutyraldehyde:nad[c]+ oxidoreductase (EC 1.2.1.3), encoded by 470146.3.peg.3018.

Energy Production and Conversion
- H+ + Pyruvate + Thiamine diphosphate => CO2 + Hydroxy ethyl Thiamin diphosphate in the cytosol. pyruvatethiamin diphosphate acetaldehydetransferase (EC 2.2.1.6), encoded by (470146.3.peg.2925 and 470146.3.peg.398) or (470146.3.peg.529 and 470146.3.peg.530).

Amino Acid Metabolism
- (S)-2-Acetolactate + Thiamine diphosphate <=> Hydroxy ethyl Thiamin diphosphate + Pyruvate in the cytosol. 2-Acetolactate pyruvate-lyase (carboxylating) (EC 2.2.1.6), encoded by 470146.3.2925_6.peg or 470146.3.398_7.peg or 470146.3.529_7.peg or 470146.3.530_6.peg.
- L-Glutamate 5-semialdehyde + H2O + NAD+ => L-glutamate + 2 H+ + NADH in the cytosol. 1-pyrroline-5-carboxylate dehydrogenase (EC 1.5.1.12), encoded by 470146.3.peg.2596.

Lipids
- O2 + 2 2-methylbutanoyl-CoA(4-) => 2 2-methylcrotonoyl-CoA(4-) + 2 H2O in the cytosol. (S)-2-methylbutanoyl-CoA:oxygen 2,3-oxidoreductase (EC 1.3.8.1), encoded by 470146.3.peg.1558.

UREA CYCLE
- N(2)-acetyl-L-ornithine + H2O <=> Ornithine + Acetate in the cytosol. Acetylornithine deacetylase, reversible (EC 3.5.1.14, 3.5.1.16), encoded by 470146.3.2805.peg or 470146.3.340.peg.

Aminosugars metabolism
- N,N-diacetylchitobiose + H2O <=> 2 N-acetyl-D-glucosamine in the cytosol. Hexosaminidase (EC 3.2.1.52), encoded by 470146.3.peg.1928.
- UDP-N-acetyl-alpha-D-glucosamine(2-) <=> UDP-N-acetyl-D-galactosamine(2-) in the cytosol. UDP-N-Acetylglucosamine 4-Epimerase (EC 5.1.3.7), encoded by 470146.3.peg.199 and 470146.3.peg.200.

Thiamine metabolism
- 5-amino-1-(5-phospho-D-ribosyl)imidazole + H2O => 4-Amino-5-hydroxymethyl-2-methylpyrimidine + glycolaldehyde + 0.5 O2 + phosphate in the cytosol. 4-amino-5-hydroxymethyl-2-methylpyrimidine synthetase, encoded by 470146.3.peg.2522.
- ATP + Thiamin => AMP + H+ + Thiamine diphosphate in the cytosol. Thiamin Pyrophosphokinase (Ec 2.7.6.2), encoded by 470146.3.peg.1661.

Stickland Reaction
- 2-Oxoglutarate + D-alanine <=> D-Glutamate + Pyruvate in the cytosol. D-alanine transaminase (EC 2.6.1.21), encoded by 470146.3.peg.1983.
- glycine betaine + 2 H+ + NADH + phosphate => trimethylamine + Acetyl phosphate + H2O + NAD+ in the cytosol. Betaine reductase (EC 1.21.4.4), no gene assigned.

Ubiquinone and other terpenoid-quinone biosynthesis
- 2-Demethylmenaquinone 8 + S-Adenosyl-L-methionine <=> Menaquinone 8 + S-Adenosyl-L-homocysteine + H+ in the cytosol. S-adenosylmethione:2-demthylmenaquinone methyltransferase (menaquinone 8), encoded by 470146.3.peg.267.
- Demethylphylloquinone + S-Adenosyl-L-methionine <=> phylloquinone + S-Adenosyl-L-homocysteine + H+ in the cytosol. 2-heptaprenyl-1,4-naphthoquinone methyltransferase (EC 2.1.1.163) (EC 2.1.1.-), encoded by 470146.3.peg.267 or 470146.3.peg.267.

NAD Metabolism
- FMN + L-aspartate => Reduced FMN + H+ + Iminoaspartate in the cytosol. L-aspartate oxidase (EC 1.4.3.16), encoded by 470146.3.peg.2526 or 470146.3.peg.2527.
- ATP + Deamino-NAD+ + L-glutamine + H2O => AMP + L-glutamate + H+ + NAD+ + Diphosphate in the cytosol. NAD Synthase (Glutamine-Hydrolysing) (EC 6.3.5.1), encoded by 470146.3.peg.523.

Biotin metabolism
- Biotinyl-5-AMP + Diphosphate => Biotin + ATP + H+ in the cytosol. biotin-[acetyl-CoA-carboxylase] ligase, irreversible (EC 6.2.1.11, 6.3.4.9, 6.3.4.10, 6.3.4.11, 6.3.4.15), encoded by 470146.3.peg.780.
- Holocarboxylase (biotin covalent bound to Lys residue of apoC) + ATP + Bicarbonate => ADP + Carboxybiotin-carboxyl-carrier protein + H+ + phosphate in the cytosol. biotin-carboxyl-carrier-protein:carbon-dioxide ligase (ADP-forming), encoded by 470146.3.peg.1946 and 470146.3.peg.1948 and 470146.3.peg.780.

Lysine biosynthesis
- N6-Acetyl-LL-2,6-diaminoheptanedioate + H2O <=> LL-2,6-Diaminoheptanedioate + Acetate in the cytosol. N-acetyl-L,L-diaminopimelate deacetylase (EC 3.5.1.47), encoded by 470146.3.19_17.peg.

Folate biosynthesis
- Dihydroneopterin => 2-Amino-4-hydroxy-6-hydroxymethyl-7,8-dihydropteridine + glycolaldehyde in the cytosol. dihydroneopterin aldolase (EC 4.1.2.25), encoded by 470146.3.1613_7.peg.
- 4-Aminobenzoate + 2-Amino-4-hydroxy-6-hydroxymethyl-7,8-dihydropteridine => Dihydropteroate + H2O in the cytosol. dihydropteroate synthase (EC 2.5.1.15), encoded by 470146.3.peg.1614.

Riboflavin metabolism
- GTP + 3 H2O => 2,5-Diamino-6-hydroxy-4-(5-phosphoribosylamino)-pyrimidine + Formate + 2 H+ + Diphosphate in the cytosol. GTP cyclohydrolase II (EC 3.5.4.25), encoded by 470146.3.2648_6.peg.
- 2,5-Diamino-6-hydroxy-4-(5-phosphoribosylamino)-pyrimidine + H2O + H+ => 5-Amino-6-(5-phosphoribosylamino)uracil + Ammonium in the cytosol. diaminohydroxyphosphoribosylaminopyrimidine deaminase (EC 3.5.4.26), encoded by 470146.3.peg.2646.

Teichoic acid biosynthesis
- CTP + Glycerol 3-phosphate + H+ => CDPglycerol + Diphosphate in the cytosol. glycerol-3-phosphate cytidylyltransferase (EC 2.7.7.39), encoded by 470146.3.peg.2770.

Heparan sulfate degradation
- Lactulose + H2O => D-Galactose + D-Fructose in the cytosol. B-galactosidase (Lactulose), encoded by 470146.3.1659_12.peg.

Purine synthesis
- ATP + Glycine + 5-Phospho-beta-D-ribosylamine => ADP + N1-(5-Phospho-D-ribosyl)glycinamide + H+ + phosphate in the cytosol. phosphoribosylglycinamide synthetase (EC 6.3.4.13), encoded by 470146.3.2027.peg.
- N1-(5-Phospho-D-ribosyl)glycinamide + 10-Formyltetrahydrofolate => N2-Formyl-N1-(5-phospho-D-ribosyl)glycinamide + H+ + 5,6,7,8-Tetrahydrofolate in the cytosol. phosphoribosylglycinamide formyltransferase, irreversible (EC 2.1.2.2), encoded by 470146.3.2026_3.peg.

Glycine, serine and threonine metabolism
- Lipoylprotein + Glycine + H+ => S-Aminomethyldihydrolipoylprotein + CO2 in the cytosol. glycine-cleavage complex (EC 1.4.4.2), encoded by 470146.3.peg.1621 and 470146.3.peg.1622.

One carbon pool by folate
- S-Aminomethyldihydrolipoylprotein + 5,6,7,8-Tetrahydrofolate => Dihydrolipolprotein + 5,10-Methylenetetrahydrofolate + Ammonium in the cytosol. glycine cleavage complex (EC 2.1.2.10), encoded by 470146.3.peg.1623 and 470146.3.peg.1624.

Glycogen and sucrose metabolism
- ADP alpha-D-glucoside(2-) + glycogen(n-1) <=> ADP + Glycogen in the cytosol. Glycogen synthase ADPGlc (EC 2.4.1.21), encoded by 470146.3.peg.348.

Lipopolysaccharide biosynthesis
- Sucrose + phosphate <=> D-Fructose + D-Glucose 1-phosphate in the cytosol. Glucosyltransferase IV, reversible (EC 2.4.1.-), encoded by 470146.3.peg.1125.
- dTDP-4-dehydro-6-deoxy-L-mannose(2-) + H+ + NADPH <=> dTDP-L-rhamnose + NADP+ in the cytosol. dTDP-4-dehydrorhamnose reductase, reversible (EC 1.1.1.133), encoded by 470146.3.peg.572.

Peptidoglycan biosynthesis
- Undecaprenyl-diphospho-N-acetylmuramoyl-(N-acetylglucosamine)-L-ala-D-glu-meso-2,6-diaminopimeloyl-D-ala-D-ala + ATP + Ammonium => Undecaprenyl-diphospho-N-acetylmuramoyl-(N-acetylglucosamine)-L-alanyl-D-glutaminyl-meso-2,6-diaminopimeloyl-D-alanyl-D-alanine + ADP + H+ + phosphate in the cytosol. glutamine synthetase (uaagmda) (EC 6.3.1.2), encoded by 470146.3.peg.21.

Alternate Carbon and Nitrogen source, Dipeptide Metabolism
- Glycylphenylalanine + H2O <=> L-phenylalanine + Glycine in the cytosol. Hydrolysis of Glycylphenylalanine (EC 3.4.11.2), encoded by (470146.3.peg.1146 and 470146.3.peg.1147) or 470146.3.peg.1442 or (470146.3.peg.1570 and 470146.3.peg.1571) or 470146.3.peg.1841 or 470146.3.peg.2281 or 470146.3.peg.327.

Purine metabolism
- Glycine + 2 H+ + NADH + phosphate => Acetyl phosphate + H2O + NAD+ + Ammonium in the cytosol. Glycine reductase (EC 1.21.4.2), no gene assigned.
- Guanosine + H2O => Guanine + D-ribose in the cytosol. Guanosine ribohydrolase (EC 3.2.2.1), encoded by 470146.3.peg.591.

Nitrogen metabolism
- CO2 + H2O <=> H+ + Bicarbonate in the cytosol. Carboxylic Acid Dissociation (EC 4.2.1.1), encoded by 470146.3.peg.1593.

Amino acids and related molecules
- 2-Oxoglutarate + L-Histidinol phosphate <=> 3-(Imidazol-4-yl)-2-oxopropyl phosphate + L-glutamate in the cytosol. Histidinol-phosphate aminotransferase (EC 2.6.1.9), encoded by 470146.3.2771_9.peg or 470146.3.488_9.peg.

Phenylalanine metabolism
- L-Arogenate + Oxaloacetate <=> L-aspartate + Prephenate in the cytosol. L-arogenate:2-oxoglutarate aminotransferase (EC 2.6.1.57), encoded by 470146.3.2771_20.peg or 470146.3.488_20.peg or 470146.3.489_21_16.peg or 470146.3.489_21_16.peg.

Methylglyoxal Metabolism
- Dihydroxyacetone phosphate => methylglyoxal + phosphate in the cytosol. Methylglyoxal Synthase (EC 4.2.3.3), encoded by 470146.3.peg.835.
- Reduced glutathione + methylglyoxal => (R)-S-lactoylglutathionate(1-) in the cytosol. Lactoylglutathione Lyase (EC 4.4.1.5), encoded by 470146.3.peg.3005.

Valine, leucine and isoleucine degradation
- 2-methylacetoacetyl-CoA(4-) + CoA => Propanoyl-CoA + Acetyl-CoA in the cytosol. 2-Methylacetyl-CoA thiolase (EC 2.3.1.16), encoded by 470146.3.peg.1561 and 470146.3.peg.1565.

Anaplerotic Reactions
- L-malate + NAD+ => CO2 + NADH + Pyruvate in the cytosol. malic enzyme (NAD) (EC 1.1.1.38), encoded by 470146.3.peg.502.
- H2O + Diphosphate => H+ + 2 phosphate in the cytosol. Inorganic Diphosphatase (EC 3.6.1.1), encoded by 470146.3.peg.516.

Nucleotides and nucleic acids
- dTTP + NAD+ => dTDP + H+ + NADP+ in the cytosol. NAD kinase (dTTP) (EC 2.7.1.23), encoded by 470146.3.peg.355.

Nicotinate and nicotinamide metabolism
- H+ + Nicotinate + 5-Phospho-alpha-D-ribose 1-diphosphate => Nicotinate D-ribonucleotide + Diphosphate in the cytosol. NAPRTase (EC 2.4.2.11), encoded by 470146.3.peg.240.

Pyrimidine synthesis
- Orotate + 5-Phospho-alpha-D-ribose 1-diphosphate => Orotidine 5-phosphate + Diphosphate in the cytosol. Orotidine-5-phosphate pyrophosphate phosphoribosyltransferase (EC 2.4.2.10), encoded by 470146.3.2019_13.peg.

Gluconeogenesis
- S-Acetyldihydrolipoamide + CoA <=> dihydrolipoamide + Acetyl-CoA in the cytosol. pyruvate dehydrogenase (dihydrolipoamide) reversible (EC 2.3.1.12), no gene assigned.

Central Metabolism
- ATP + phosphate + Pyruvate => AMP + H+ + Phosphoenolpyruvate + Diphosphate in the cytosol. Pyruvate,phosphate dikinase. (EC 2.7.9.1), encoded by 470146.3.peg.1609.

CoA Biosynthesis
- D-4-Phosphopantothenate + ATP + L-cysteine => N-((R)-4-Phosphopantothenoyl)-L-cysteine + AMP + H+ + Diphosphate in the cytosol. Phosphopantothenate-Cysteine Ligase (EC 6.3.2.-, 6.3.2.5), encoded by 470146.3.peg.1356.

ATP-driven transport
- ATP [cytosol] + H2O [cytosol] + Raffinose [extracellular space] => Raffinose [cytosol] + ADP [cytosol] + H+ [cytosol] + phosphate [cytosol]. raffinose transport via ABC system (import), no gene assigned.

Raffinose Metabolism
- H2O + Raffinose => D-Fructose + Melibiose in the cytosol. raffinose hydrolyzing enzyme (EC 3.2.1.26), encoded by 470146.3.peg.1259 or 470146.3.peg.2050.

LIPOATE METABOLISM
- ATP + Lipoate <=> lipoyl-AMP(1-) + Diphosphate in the cytosol. RE1944 (EC 2.3.1.65), encoded by 470146.3.peg.1620.

Nucleotides
- sulfate + ATP + H+ => 5-adenylyl sulfate(2-) + Diphosphate in the cytosol. Sulfate Adenylyltransferase (EC 2.7.7.4), encoded by 470146.3.75_4.peg or 470146.3.76_11.peg.

Selenoamino acid metabolism
- Selenide + ATP + H2O => Selenophosphate + AMP + phosphate in the cytosol. Selenophosphate Synthase (EC 2.7.9.3), encoded by 470146.3.peg.1784 and 470146.3.peg.1785.

Cofactor and Prosthetic Group Metabolism
- Hydrogen peroxide + Reduced thioredoxin => 2 H2O + Oxidized thioredoxin in the cytosol. hydrogen peroxide reductase (thioredoxin) (EC 1.11.1.7), encoded by 470146.3.peg.1221 or 470146.3.peg.2097 or 470146.3.peg.3117.

Sulfur metabolism
- H+ + NADPH + Oxidized thioredoxin <=> NADP+ + Reduced thioredoxin in the cytosol. Thioredoxin reductase (EC 1.8.1.9), encoded by 470146.3.peg.3116.

Tryptophan metabolism
- 2-Oxoglutarate + L-tryptophan <=> Indolepyruvate + L-glutamate in the cytosol. tryptophan transaminase (EC 2.6.1.27), encoded by 470146.3.peg.488 or 470146.3.peg.2771.

Aminosugar metabolism
- UDP-N-acetyl-D-mannosamine + Undecaprenyl diphospho N-acetyl-glucosamine <=> N-Acetyl-beta-D-mannosaminyl-1,4-N-acetyl-D- glucosaminyldiphosphoundecaprenol + H+ + UDP in the cytosol. beta-1,4-N-acetylmannosaminyltransferase (EC 2.4.1.187), encoded by 470146.3.peg.2009.
- Phosphoenolpyruvate + UDP-N-acetyl-alpha-D-glucosamine(2-) <=> UDP-N-acetyl-3-O-(1-carboxyvinyl)-D-glucosamine + phosphate in the cytosol. UDP-N-acetylglucosamine 1-carboxyvinyltransferase (EC 2.5.1.7), encoded by 470146.3.peg.773.

Pyrimidine metabolism
- ITP(3-) + Uridine => H+ + IDP(3-) + UMP in the cytosol. uridine kinase (ITP:Uridine) (EC 2.7.1.48), encoded by 470146.3.peg.2903.